Reactions with no subsystem in an organism or community that the file does not name (part 1 of 3)
Subsystem of caujManual5a (davinsaviro/21soilGEMs), a genome-scale metabolic model of an organism or community that the file does not name. It holds 346 reactions and 243 genes.

1. pyruvate:pyruvate acetaldehydetransferase (decarboxylating);, EC 2.2.1.6
   CO2 + 2-Acetolactate <-> 2 Pyruvate  (cytoplasm)
   Genes: Cau_ji_chr_1469 or Cau_ji_chr_1468
   Note: Included by getKEGGModelForOrganism (using HMMs)

2. pyruvate:NAD+ 2-oxidoreductase (CoA-acetylating);, EC 1.2.1.104
   NAD+ + CoA + Pyruvate <-> NADH + CO2 + Acetyl-CoA + H+  (cytoplasm)
   Genes: Cau_ji_chr_2409 or Cau_ji_chr_2408 or Cau_ji_chr_1797 or Cau_ji_chr_4363 or Cau_ji_chr_2404 or Cau_ji_chr_2406 or Cau_ji_chr_4367
   Note: Included by getKEGGModelForOrganism (using HMMs)

3. carboxybiotin-carboxyl-carrier-protein:acetyl-CoA carboxytransferase, EC 2.1.3.15
   Acetyl-CoA + Carboxybiotin-carboxyl-carrier protein <-> Malonyl-CoA + Holo-[carboxylase]  (cytoplasm)
   Genes: Cau_ji_chr_3773 or Cau_ji_chr_4536 or Cau_ji_chr_2845
   Note: Included by getKEGGModelForOrganism (using HMMs)

4. rxn07131, EC 2.3.1.-
   8 Malonyl-CoA + Acyl-carrier protein + Malonamoyl-CoA <-> 9 CoA + 8 CO2 + 18-Carbamoyl-3,5,7,9,11,13,15,17-octaoxooctadecanoyl-[acp]  (cytoplasm)
   Genes: Cau_ji_chr_2160
   Note: Included by getKEGGModelForOrganism (using HMMs)

5. malonyl-CoA:acetate malonyltransferase (tetracenomycin-F2-forming), EC 2.3.1.235
   10 Malonyl-CoA <-> 2 H2O + 10 CoA + 10 CO2 + Tetracenomycin F2  (cytoplasm)
   Genes: Cau_ji_chr_2160
   Note: Included by getKEGGModelForOrganism (using HMMs)

6. anthraniloyl-CoA anthraniloyltransferase, EC 2.3.1.262
   Malonyl-CoA + Anthraniloyl-CoA <-> CoA + CO2 + 2-Aminobenzoylacetyl-CoA  (cytoplasm)
   Genes: Cau_ji_chr_1845
   Note: Included by getKEGGModelForOrganism (using HMMs)

7. malonyl-CoA:4-hydroxybenzoyl-[4-hydroxyphenylalkanoate synthase] malonyltransferase (4-hydroxyphenylalkanoate-forming), EC 2.3.1.261
   16 NADPH + 16 H+ + 8 Malonyl-CoA + 4-Hydroxybenzoyl-[acp] <-> 8 H2O + 16 NADP+ + 8 CoA + 8 CO2 + 17-(4-Hydroxyphenyl)heptadecanoyl-[acp]  (cytoplasm)
   Genes: Cau_ji_chr_2157
   Note: Included by getKEGGModelForOrganism (using HMMs)

8. 17-(4-hydroxyphenyl)heptadecanoate:[acyl-carrier protein] ligase (AMP-forming), EC 6.2.1.51
   ATP + Acyl-carrier protein + 17-(4-Hydroxyphenyl)heptadecanoate <-> Diphosphate + AMP + 17-(4-Hydroxyphenyl)heptadecanoyl-[acp]  (cytoplasm)
   Genes: Cau_ji_chr_1670
   Note: Included by getKEGGModelForOrganism (using HMMs)

9. R11923, EC 6.2.1.51
   Acyl-carrier protein + 17-(4-Hydroxyphenyl)heptadecanoyl adenylate <-> AMP + 17-(4-Hydroxyphenyl)heptadecanoyl-[acp]  (cytoplasm)
   Genes: Cau_ji_chr_1670
   Note: Included by getKEGGModelForOrganism (using HMMs)

10. malonyl-CoA:4-hydroxybenzoyl-[4-hydroxyphenylalkanoate synthase] malonyltransferase (4-hydroxyphenylalkanoate-forming), EC 2.3.1.261
   18 NADPH + 18 H+ + 9 Malonyl-CoA + 4-Hydroxybenzoyl-[acp] <-> 9 H2O + 18 NADP+ + 9 CoA + 9 CO2 + 19-(4-Hydroxyphenyl)nonadecanoyl-[acp]  (cytoplasm)
   Genes: Cau_ji_chr_2157
   Note: Included by getKEGGModelForOrganism (using HMMs)

11. 19-(4-hydroxyphenyl)nonadecanoate:[acyl-carrier protein] ligase (AMP-forming), EC 6.2.1.51
   ATP + Acyl-carrier protein + 19-(4-Hydroxyphenyl)nonadecanoate <-> Diphosphate + AMP + 19-(4-Hydroxyphenyl)nonadecanoyl-[acp]  (cytoplasm)
   Genes: Cau_ji_chr_1670
   Note: Included by getKEGGModelForOrganism (using HMMs)

12. R11925, EC 6.2.1.51
   Acyl-carrier protein + 19-(4-Hydroxyphenyl)nonadecanoyl adenylate <-> AMP + 19-(4-Hydroxyphenyl)nonadecanoyl-[acp]  (cytoplasm)
   Genes: Cau_ji_chr_1670
   Note: Included by getKEGGModelForOrganism (using HMMs)

13. Biomass_rxn
   37.187 H2O + 37.294 ATP + 0.00139162 NAD+ + 8.01235e-05 NADH + 0.000260401 NADPH + 6.40988e-05 NADP+ + 0.00786667 CoA + 0.000633927 Diphosphate + 0.000633927 Ammonia + 0.0101209 FAD + 0.00320494 Pyridoxal phosphate + 0.00576889 S-Adenosyl-L-methionine + 0.221174 L-Glutamate + 0.513263 Glycine + 0.431803 L-Alanine + 0.619043 GTP + 0.288401 L-Lysine + 0.202582 L-Aspartate + 0.00379046 Glutathione + 0.000633927 Sulfate + 0.00620311 FMN + 0.249443 L-Arginine + 0.384234 CTP + 0.221236 L-Glutamine + 0.181657 L-Serine + 0.00433395 Thiamin diphosphate + 0.12912 L-Methionine + 0.0692998 UTP + 0.048675 L-Tryptophan + 0.155693 L-Phenylalanine + 0.116094 L-Tyrosine + 0.0086679 Malonyl-CoA + 0.0770024 L-Cysteine + 0.00718143 Tetrahydrofolate + 0.00379046 Biotin + 0.378191 L-Leucine + 0.00191834 Isopentenyl diphosphate + 0.00703662 dATP + 0.00125996 Putrescine + 0.0795943 L-Histidine + 0.00776581 5,10-Methylenetetrahydrofolate + 0.0309534 L-Proline + 0.202595 L-Asparagine + 0.354796 L-Valine + 0.213172 L-Threonine + 0.00776581 10-Formyltetrahydrofolate + 0.0621117 dGTP + 0.00252122 Spermidine + 0.0328928 Phosphatidylglycerol + 0.246216 L-Isoleucine + 0.00776581 5-Methyltetrahydrofolate + 0.0616088 dCTP + 0.00703662 dTTP + 0.00138805 1,2-Diacyl-sn-glycerol + 0.0185886 Menaquinone + 8.09957e-05 1-Acylglycerol + 0.0548213 3-D-Glucosyl-1,2-diacylglycerol + 0.00320494 Lipoyl-[acp] + 0.000422874 acylPG + 0.000728395 Palmitoleic acid + 0.016316 Ubiquinone-8 + 0.0172574 Peptidoglycan + 0.00051983 Linoleate <-> 37.187 ADP + 37.187 Orthophosphate + 37.187 H+ + Biomass  (cytoplasm)

14. acyl-CoA:malonyl-CoA C-acyltransferase (decarboxylating)
   Acyl-CoA + Malonyl-CoA <-> CoA + CO2 + 3-Oxoacyl-CoA  (cytoplasm)

15. (3R)-3-hydroxyacyl-CoA:NADP+ oxidoreductase, EC 1.1.1.36
   NADP+ + (3R)-3-Hydroxyacyl-CoA <-> NADPH + H+ + 3-Oxoacyl-CoA  (cytoplasm)
   Genes: Cau_ji_chr_0397
   Note: Included by getKEGGModelForOrganism (using HMMs)

16. biotin-carboxyl-carrier-protein:carbon-dioxide ligase (ADP-forming), EC 6.3.4.14
   ATP + HCO3- + Holo-[carboxylase] <-> ADP + Orthophosphate + Carboxybiotin-carboxyl-carrier protein  (cytoplasm)
   Genes: Cau_ji_chr_1707 or Cau_ji_chr_1723 or Cau_ji_chr_2205
   Note: Included by getKEGGModelForOrganism (using HMMs)

17. alpha-ketoglutarate:CoA ligase
   Acetyl-CoA + 2-Oxoglutarate <-> CoA + trans-Homoaconitate  (cytoplasm)
   Genes: Cau_ji_chr_3027
   Note: Included by getKEGGModelForOrganism (using HMMs)

18. (3R)-citramalyl-CoA pyruvate-lyase (acetyl-CoA-forming), EC 4.1.3.46
   (3R)-Citramalyl-CoA <-> Pyruvate + Acetyl-CoA  (cytoplasm)
   Genes: Cau_ji_chr_0388
   Note: Included by getKEGGModelForOrganism (using HMMs)

19. pyruvate:[dihydrolipoyllysine-residue acetyltransferase]-lipoyllysine 2-oxidoreductase (decarboxylating, acceptor-acetylating), EC 1.2.4.1
   Pyruvate + Enzyme N6-(lipoyl)lysine <-> CO2 + [Dihydrolipoyllysine-residue acetyltransferase] S-acetyldihydrolipoyllysine  (cytoplasm)
   Genes: Cau_ji_chr_2409 or Cau_ji_chr_2408 or Cau_ji_chr_1797
   Note: Included by getKEGGModelForOrganism (using HMMs)

20. 2-Acetolactate pyruvate-lyase (carboxylating), EC 2.2.1.6
   Thiamin diphosphate + 2-Acetolactate <-> Pyruvate + 2-(alpha-Hydroxyethyl)thiamine diphosphate  (cytoplasm)
   Genes: Cau_ji_chr_1469 or Cau_ji_chr_1468
   Note: Included by getKEGGModelForOrganism (using HMMs)

21. (S)-2-Acetolactate pyruvate-lyase (carboxylating), EC 2.2.1.6
   Thiamin diphosphate + (S)-2-Acetolactate <-> Pyruvate + 2-(alpha-Hydroxyethyl)thiamine diphosphate  (cytoplasm)
   Genes: Cau_ji_chr_1469 or Cau_ji_chr_1468
   Note: Included by getKEGGModelForOrganism (using HMMs)

22. L-cysteine-S-conjugate thiol-lyase (deaminating; 2-aminoprop-2-enoate-forming), EC 4.4.1.13
   H2O + L-Cysteine-S-conjugate <-> Ammonia + Pyruvate + Thiol  (cytoplasm)
   Genes: Cau_ji_chr_4473 or Cau_ji_chr_1996
   Note: Included by getKEGGModelForOrganism (using HMMs)

23. (S)-2-Aceto-2-hydroxybutanoate pyruvate-lyase (carboxylating), EC 2.2.1.6
   2-Oxobutanoate + 2-(alpha-Hydroxyethyl)thiamine diphosphate <-> Thiamin diphosphate + (S)-2-Aceto-2-hydroxybutanoate  (cytoplasm)
   Genes: Cau_ji_chr_1469 or Cau_ji_chr_1468
   Note: Included by getKEGGModelForOrganism (using HMMs)

24. feruloyl-CoA hydro-lyase/vanillin-lyase (acetyl-CoA-forming), EC 4.1.2.61
   H2O + Feruloyl-CoA <-> Acetyl-CoA + 4-Hydroxy-3-methoxy-benzaldehyde  (cytoplasm)
   Genes: Cau_ji_chr_2663
   Note: Included by getKEGGModelForOrganism (using HMMs)

25. R53_transport_mechanism
   H+ [periplasm] + Vanillin [periplasm] <-> H+ [cytoplasm] + 4-Hydroxy-3-methoxy-benzaldehyde [cytoplasm]

26. cellobiose glucohydrolase, EC 3.2.1.21
   H2O + Cellobiose <-> 2 beta-D-Glucose  (cytoplasm)
   Genes: Cau_ji_chr_1425 or Cau_ji_chr_2740 or Cau_ji_chr_3389 or Cau_ji_chr_4323 or Cau_ji_chr_1130 or Cau_ji_chr_2606 or Cau_ji_pla_0463
   Note: Included by getKEGGModelForOrganism (using HMMs)

27. 3-Ketolactose galactohydrolase, EC 3.2.1.23
   H2O + 3-Ketolactose <-> beta-D-Glucose + 3-Keto-beta-D-galactose  (cytoplasm)
   Genes: Cau_ji_chr_0738 or Cau_ji_chr_1185
   Note: Included by getKEGGModelForOrganism (using HMMs)

28. glutathione:NAD+ oxidoreductase, EC 1.8.1.7
   NAD+ + 2 Glutathione <-> NADH + H+ + Glutathione disulfide  (cytoplasm)
   Genes: Cau_ji_chr_1317
   Note: Included by getKEGGModelForOrganism (using HMMs)

29. carbonate hydro-lyase (carbon-dioxide-forming);, EC 4.2.1.1
   Carbonic acid <-> H2O + CO2  (cytoplasm)
   Genes: Cau_ji_chr_4185
   Note: Included by getKEGGModelForOrganism (using HMMs)

30. adenosine-3',5'-bisphosphate 3'-phosphohydrolase, EC 3.1.3.7, 3.1.3.97
   H2O + Adenosine 3',5'-bisphosphate <-> Orthophosphate + AMP  (cytoplasm)
   Genes: Cau_ji_chr_4158
   Note: Included by getKEGGModelForOrganism (using HMMs)

31. GTP 7,8-8,9-dihydrolase, EC 3.5.4.16
   H2O + GTP -> Formate + 7,8-Dihydroneopterin 3'-triphosphate  (cytoplasm)
   Genes: Cau_ji_chr_0380
   Note: Included by getKEGGModelForOrganism (using HMMs)

32. S-(hydroxymethyl)mycothiol:NAD+ oxidoreductase, EC 1.1.1.306
   H2O + NAD+ + S-(Hydroxymethyl)mycothiol <-> NADH + Formate + H+ + Mycothiol  (cytoplasm)
   Genes: Cau_ji_chr_3767
   Note: Included by getKEGGModelForOrganism (using HMMs)

33. 5-amino-1-(5-phospho-beta-D-ribosyl)imidazole formate-lyase (5-hydroxybenzimidazole-forming), EC 4.1.99.23
   S-Adenosyl-L-methionine + Reduced acceptor + Aminoimidazole ribotide <-> Orthophosphate + Ammonia + Acceptor + Formate + L-Methionine + 5'-Deoxyadenosine + 5-Hydroxybenzimidazole  (cytoplasm)
   Genes: Cau_ji_chr_1697
   Note: Included by getKEGGModelForOrganism (using HMMs)

34. NADPH:acceptor oxidoreductase, EC 1.6.99.1
   NADPH + Acceptor + H+ <-> NADP+ + Reduced acceptor  (cytoplasm)
   Genes: Cau_ji_chr_1431 or Cau_ji_chr_2701 or Cau_ji_pla_0130
   Note: Included by getKEGGModelForOrganism (using HMMs)

35. 15-cis-phytoene:acceptor oxidoreductase (neurosporene-forming), EC 1.3.99.28
   3 Acceptor + 15-cis-Phytoene <-> 3 Reduced acceptor + all-trans-Neurosporene  (cytoplasm)
   Genes: Cau_ji_chr_2837
   Note: Included by getKEGGModelForOrganism (using HMMs)

36. 4,4'-diaponeurosporene,AH2:oxygen 4-oxidoreductase, EC 1.14.99.44
   2 Oxygen + 2 Reduced acceptor + 4,4'-Diaponeurosporene <-> 3 H2O + 2 Acceptor + 4,4'-Diaponeurosporen-4-al  (cytoplasm)
   Genes: Cau_ji_chr_2837
   Note: Included by getKEGGModelForOrganism (using HMMs)

37. 4,4'-diaponeurosporen-4-al,AH2:oxygen 4-oxidoreductase, EC 1.14.99.44
   Oxygen + Reduced acceptor + 4,4'-Diaponeurosporen-4-al <-> H2O + Acceptor + 4,4'-Diaponeurosporenic acid  (cytoplasm)
   Genes: Cau_ji_chr_2837
   Note: Included by getKEGGModelForOrganism (using HMMs)

38. queuosine34 in tRNA:acceptor oxidoreductase, EC 1.17.99.6
   H2O + Acceptor + tRNA queuine <-> Reduced acceptor + Epoxyqueuosine in tRNA  (cytoplasm)
   Genes: Cau_ji_chr_4501
   Note: Included by getKEGGModelForOrganism (using HMMs)

39. S-adenosyl-L-methionine:7-aminomethyl-7-deazaguanosine ribosyltransferase (ribosyl isomerizing; L-methionine, adenine releasing), EC 2.4.99.17
   S-Adenosyl-L-methionine + tRNA 7-aminomethyl-7-carbaguanine <-> L-Methionine + Adenine + Epoxyqueuosine in tRNA  (cytoplasm)
   Genes: Cau_ji_chr_2072
   Note: Included by getKEGGModelForOrganism (using HMMs)

40. [protein]-N6-(octanoyl)-L-lysine:an [Fe-S] cluster scaffold protein carrying a [4Fe-4S]2+ cluster sulfurtransferase, EC 2.8.1.8
   2 S-Adenosyl-L-methionine + 8 H+ + [Protein]-N6-(octanoyl)-L-lysine + 2 Reduced [2Fe-2S] ferredoxin + [Fe-S] cluster scaffold protein carrying a [4Fe-4S]2+ cluster <-> 2 L-Methionine + 2 Hydrogen sulfide + 2 5'-Deoxyadenosine + 4 Fe2+ + [Protein]-N6-[(R)-dihydrolipoyl]-L-lysine + 2 Oxidized [2Fe-2S] ferredoxin + [Fe-S] cluster scaffold protein  (cytoplasm)
   Genes: Cau_ji_chr_2400
   Note: Included by getKEGGModelForOrganism (using HMMs)

41. tRNA (N6-dimethylallyladenosine):sulfur-donor,S-adenosyl-L-methionine C2-methylthiotransferase, EC 2.8.4.3
   2 S-Adenosyl-L-methionine + tRNA containing 6-isopentenyladenosine + Sulfur donor <-> S-Adenosyl-L-homocysteine + L-Methionine + 5'-Deoxyadenosine + 2-Methylthio-N6-dimethylallyladenine in tRNA  (cytoplasm)
   Genes: Cau_ji_chr_4235
   Note: Included by getKEGGModelForOrganism (using HMMs)

42. S-adenosyl-L-methionine:tRNA guanine N1-methyltransferase;, EC 2.1.1.228
   S-Adenosyl-L-methionine + tRNA guanine <-> S-Adenosyl-L-homocysteine + tRNA containing N1-methylguanine  (cytoplasm)
   Genes: Cau_ji_chr_4381
   Note: Included by getKEGGModelForOrganism (using HMMs)

43. S-adenosyl-L-methionine:tRNA 5-methylaminomethyl-2-thiouridine methyltransferase;, EC 2.1.1.61
   S-Adenosyl-L-methionine + tRNA containing 5-aminomethyl-2-thiouridine <-> S-Adenosyl-L-homocysteine + tRNA containing 5-methylaminomethyl-2-thiouridylate  (cytoplasm)
   Genes: Cau_ji_chr_3595
   Note: Included by getKEGGModelForOrganism (using HMMs)

44. S-adenosyl-L-methionine:3-(all-trans-octaprenyl)benzene-1,2-diol 2-O-methyltransferase, EC 2.1.1.222
   S-Adenosyl-L-methionine + 2-Octaprenyl-6-hydroxyphenol <-> S-Adenosyl-L-homocysteine + 2-Octaprenyl-6-methoxyphenol  (cytoplasm)
   Genes: Cau_ji_chr_3513
   Note: Included by getKEGGModelForOrganism (using HMMs)

45. R10647, EC 2.8.4.3
   S-Adenosyl-L-methionine + 2-Thio-N6-dimethylallyladenine in tRNA <-> S-Adenosyl-L-homocysteine + 2-Methylthio-N6-dimethylallyladenine in tRNA  (cytoplasm)
   Genes: Cau_ji_chr_4235
   Note: Included by getKEGGModelForOrganism (using HMMs)

46. tRNA (N6-L-threonylcarbamoyladenosine37):sulfur-donor,S-adenosyl-L-methionine C2-methylthiotransferase, EC 2.8.4.5
   2 S-Adenosyl-L-methionine + Sulfur donor + N6-L-Threonylcarbamoyladenine in tRNA <-> S-Adenosyl-L-homocysteine + L-Methionine + 5'-Deoxyadenosine + 2-Methylthio-N6-L-threonylcarbamoyladenine in tRNA  (cytoplasm)
   Genes: Cau_ji_chr_4235 or Cau_ji_chr_4439
   Note: Included by getKEGGModelForOrganism (using HMMs)

47. [ribosomal protein S12]-L-aspartate:sulfur-donor,S-adenosyl-L-methionine C3-methylthiotransferase, EC 2.8.4.4
   2 S-Adenosyl-L-methionine + Sulfur donor + [Ribosomal protein S12]-L-aspartate <-> S-Adenosyl-L-homocysteine + L-Methionine + 5'-Deoxyadenosine + [Ribosomal protein S12]-3-methylthioaspartate  (cytoplasm)
   Genes: Cau_ji_chr_4235
   Note: Included by getKEGGModelForOrganism (using HMMs)

48. S-adenosyl-L-methionine:[protein]-L-glutamine (N5-glutamine)-methyltransferase, EC 2.1.1.297, 2.1.1.298
   S-Adenosyl-L-methionine + Protein glutamine <-> S-Adenosyl-L-homocysteine + Protein N5-methyl-L-glutamine  (cytoplasm)
   Genes: Cau_ji_chr_3490
   Note: Included by getKEGGModelForOrganism (using HMMs)

49. S-adenosyl-L-methionine:protoheme C-methyltransferase (anaerobilin-producing), EC 2.1.1.342
   2 S-Adenosyl-L-methionine + Heme + 2 Reduced flavodoxin <-> S-Adenosyl-L-homocysteine + L-Methionine + 2 Oxidized flavodoxin + 5'-Deoxyadenosine + Fe2+ + Anaerobilin  (cytoplasm)
   Genes: Cau_ji_chr_0248
   Note: Included by getKEGGModelForOrganism (using HMMs)

50. S-adenosyl-L-methione:demethylmenaquinone methyltransferase
   S-Adenosyl-L-methionine + 2dmmq7 <-> S-Adenosyl-L-homocysteine + Menaquinone  (cytoplasm)

51. R10646, EC 2.8.4.3
   S-Adenosyl-L-methionine + tRNA containing 6-isopentenyladenosine + Sulfur donor <-> L-Methionine + 5'-Deoxyadenosine + 2-Thio-N6-dimethylallyladenine in tRNA  (cytoplasm)
   Genes: Cau_ji_chr_4235
   Note: Included by getKEGGModelForOrganism (using HMMs)

52. octanoyl-[acp]:sulfur sulfurtransferase
   2 S-Adenosyl-L-methionine + Octanoyl-[acp] <-> 2 L-Methionine + 2 5'-Deoxyadenosine + Lipoyl-[acp]  (cytoplasm)

53. lipoyl-[acp]:protein N6-lipoyltransferase, EC 2.3.1.181
   Lipoyl-[acp] + [Lipoyl-carrier protein]-L-lysine <-> Acyl-carrier protein + Protein N6-(lipoyl)lysine  (cytoplasm)
   Genes: Cau_ji_chr_1710
   Note: Included by getKEGGModelForOrganism (using HMMs)

54. octanoyl-[acp]:protein N6-octanoyltransferase, EC 2.3.1.181
   Octanoyl-[acp] + [Lipoyl-carrier protein]-L-lysine <-> Acyl-carrier protein + [Protein]-N6-(octanoyl)-L-lysine  (cytoplasm)
   Genes: Cau_ji_chr_1710
   Note: Included by getKEGGModelForOrganism (using HMMs)

55. acyl-ACP:1-acyl-sn-glycerol-3-phosphate 2-O-acyltransferase, EC 2.3.1.51
   Acyl-[acyl-carrier protein] + 1-Acyl-sn-glycerol 3-phosphate <-> Acyl-carrier protein + Phosphatidate  (cytoplasm)
   Genes: Cau_ji_chr_1558
   Note: Included by getKEGGModelForOrganism (using HMMs)

56. eicosanoyl-CoA:methylmalonyl-CoA C-acyltransferase (mycocerosate-forming), EC 2.3.1.111
   8 NADPH + 8 H+ + Acyl-carrier protein + Eicosanoyl-CoA + 4 Methylmalonyl-CoA <-> 4 H2O + 8 NADP+ + 5 CoA + 4 CO2 + C32-Mycocerosyl-[acp]  (cytoplasm)
   Genes: Cau_ji_chr_3875
   Note: Included by getKEGGModelForOrganism (using HMMs)

57. 4-hydroxybenzoate:[acyl-carrier protein] ligase (AMP-forming), EC 6.2.1.50
   ATP + 4-Hydroxybenzoate + Acyl-carrier protein <-> Diphosphate + AMP + 4-Hydroxybenzoyl-[acp]  (cytoplasm)
   Genes: Cau_ji_chr_3392 or Cau_ji_chr_2590 or Cau_ji_chr_3651
   Note: Included by getKEGGModelForOrganism (using HMMs)

58. R11873, EC 6.2.1.50
   Acyl-carrier protein + 4-Hydroxybenzoyl-adenylate <-> AMP + 4-Hydroxybenzoyl-[acp]  (cytoplasm)
   Genes: Cau_ji_chr_3392 or Cau_ji_chr_2590 or Cau_ji_chr_3651
   Note: Included by getKEGGModelForOrganism (using HMMs)

59. octanoyl-[acyl-carrier protein] hydrolase
   H2O + Octanoyl-[acp] <-> H+ + Acyl-carrier protein + octanoate  (cytoplasm)

60. reactions with specific transport mechanism
   Fe2+ [extracellular] <-> Fe2+ [cytoplasm]

61. cholest-4-en-3-one,reduced-[2Fe-2S]-ferredoxin:oxygen oxidoreductase [(25R)-26-hydroxycholest-4-en-3-one forming], EC 1.14.15.28
   Oxygen + Cholest-4-en-3-one + 2 Reduced [2Fe-2S] ferredoxin <-> H2O + (25R)-26-Hydroxycholest-4-en-3-one + 2 Oxidized [2Fe-2S] ferredoxin  (cytoplasm)
   Genes: Cau_ji_chr_4243 or Cau_ji_chr_0427
   Note: Included by getKEGGModelForOrganism (using HMMs)

62. (25R)-26-hydroxycholest-4-en-3-one,reduced-[2Fe-2S]-ferredoxin:oxygen oxidoreductase [(25R)-26-oxocholest-4-en-3-one forming], EC 1.14.15.28
   Oxygen + (25R)-26-Hydroxycholest-4-en-3-one + 2 Reduced [2Fe-2S] ferredoxin <-> 2 H2O + (25R)-26-Oxocholest-4-en-3-one + 2 Oxidized [2Fe-2S] ferredoxin  (cytoplasm)
   Genes: Cau_ji_chr_4243 or Cau_ji_chr_0427
   Note: Included by getKEGGModelForOrganism (using HMMs)

63. (25R)-26-oxocholest-4-en-3-one,reduced-[2Fe-2S]-ferredoxin:oxygen oxidoreductase [(25R)-3-oxocholest-4-en-26-oate forming], EC 1.14.15.28
   Oxygen + (25R)-26-Oxocholest-4-en-3-one + 2 Reduced [2Fe-2S] ferredoxin <-> H2O + (25R)-3-Oxocholest-4-en-26-oate + 2 Oxidized [2Fe-2S] ferredoxin  (cytoplasm)
   Genes: Cau_ji_chr_4243 or Cau_ji_chr_0427
   Note: Included by getKEGGModelForOrganism (using HMMs)

64. methanol:hydrogen-peroxide oxidoreductase, EC 1.11.1.6, 1.11.1.7, 1.11.1.21
   Hydrogen peroxide + Methanol <-> 2 H2O + Formaldehyde  (cytoplasm)
   Genes: Cau_ji_pla_0138 or Cau_ji_chr_4391 or Cau_ji_chr_4049 or Cau_ji_chr_2611 or Cau_ji_chr_0629
   Note: Included by getKEGGModelForOrganism (using HMMs)

65. sucrose alpha-glucohydrolase, EC 3.2.1.20, 3.2.1.26, 3.2.1.48
   H2O + Sucrose <-> alpha-D-Glucose + beta-D-Fructose  (cytoplasm)
   Genes: Cau_ji_chr_4083 or Cau_ji_pla_0303 or Cau_ji_pla_0299 or Cau_ji_chr_3675 or Cau_ji_chr_2643
   Note: Included by getKEGGModelForOrganism (using HMMs)

66. R06088, EC 3.2.1.20, 3.2.1.26, 3.2.1.48
   H2O + Sucrose <-> alpha-D-Glucose + beta-D-Fructose  (cytoplasm)
   Genes: Cau_ji_chr_4083 or Cau_ji_pla_0303 or Cau_ji_pla_0299
   Note: Included by getKEGGModelForOrganism (using HMMs)

67. Propanoate:CoA ligase (AMP-forming), EC 6.2.1.1, 6.2.1.17
   ATP + CoA + Propanoate <-> Diphosphate + AMP + Propanoyl-CoA  (cytoplasm)
   Genes: Cau_ji_chr_4143
   Note: Included by getKEGGModelForOrganism (using HMMs)

68. L-histidinol:NAD+ oxidoreductase, EC 1.1.1.23
   H2O + 2 NAD+ + L-Histidinol -> 2 NADH + 2 H+ + L-Histidine  (cytoplasm)
   Genes: Cau_ji_chr_1215
   Note: Included by getKEGGModelForOrganism (using HMMs)

69. 5,6-dihydrothymine:NAD+ oxidoreductase, EC 1.3.1.1
   NAD+ + 5,6-Dihydrothymine <-> NADH + H+ + Thymine  (cytoplasm)
   Genes: Cau_ji_chr_4508
   Note: Included by getKEGGModelForOrganism (using HMMs)

70. Dihydrolipoamide:NAD+ oxidoreductase, EC 1.8.1.4
   NAD+ + Dihydrolipoamide <-> NADH + H+ + Lipoamide  (cytoplasm)
   Genes: Cau_ji_chr_4363 or Cau_ji_chr_2404
   Note: Included by getKEGGModelForOrganism (using HMMs)

71. NADPH:oxidized-thioredoxin oxidoreductase, EC 1.8.1.9
   NADP+ + Thioredoxin <-> NADPH + H+ + Thioredoxin disulfide  (cytoplasm)
   Genes: Cau_ji_chr_0532
   Note: Included by getKEGGModelForOrganism (using HMMs)

72. O3-acetyl-L-serine:thiosulfate 2-amino-2-carboxyethyltransferase (reducing, L-cysteine-forming);, EC 2.5.1.47, 2.5.1.49
   H+ + Thiosulfate + Thioredoxin + O-Acetyl-L-serine <-> Acetate + Sulfite + L-Cysteine + Thioredoxin disulfide  (cytoplasm)
   Genes: Cau_ji_chr_1999 or Cau_ji_chr_0052 or Cau_ji_pla_0247 or Cau_ji_pla_0287 or Cau_ji_chr_4473 or Cau_ji_chr_1643
   Note: Included by getKEGGModelForOrganism (using HMMs)

73. citrate oxaloacetate-lyase (forming acetate from the pro-S carboxymethyl group of citrate);, EC 4.1.3.6
   Citrate <-> Acetate + Oxaloacetate  (cytoplasm)
   Genes: Cau_ji_chr_4557
   Note: Included by getKEGGModelForOrganism (using HMMs)

74. O3-Acetyl-L-serine acetate-lyase (adding hydrogen sulfide), EC 2.5.1.47
   O-Acetyl-L-serine + Hydrogen selenide <-> Acetate + L-Selenocysteine  (cytoplasm)
   Genes: Cau_ji_chr_1999 or Cau_ji_chr_0052 or Cau_ji_pla_0247 or Cau_ji_pla_0287
   Note: Included by getKEGGModelForOrganism (using HMMs)

75. O-Acetylhomoserine succinate-lyase (adding cysteine), EC 2.5.1.48
   O-Acetyl-L-homoserine + L-Selenocysteine <-> Acetate + L-Selenocystathionine  (cytoplasm)
   Genes: Cau_ji_chr_4473
   Note: Included by getKEGGModelForOrganism (using HMMs)

76. reactions with specific transport mechanism
   Acetate [periplasm] + H+ [periplasm] <-> Acetate [cytoplasm] + H+ [cytoplasm]

77. Selenocystathionine Lysteine-lyase (deaminating), EC 4.4.1.1
   H2O + L-Selenocystathionine <-> Ammonia + 2-Oxobutanoate + L-Selenocysteine  (cytoplasm)
   Genes: Cau_ji_chr_4473
   Note: Included by getKEGGModelForOrganism (using HMMs)

78. L-Serine hydro-lyase (adding homocysteine), EC 4.2.1.22
   L-Serine + Selenohomocysteine <-> H2O + L-Selenocystathionine  (cytoplasm)
   Genes: Cau_ji_chr_4474
   Note: Included by getKEGGModelForOrganism (using HMMs)

79. O-Succinyl-L-homoserine succinate-lyase (adding cysteine), EC 2.5.1.48
   Succinate + Cystathionine <-> L-Cysteine + O-Succinyl-L-homoserine  (cytoplasm)
   Genes: Cau_ji_chr_4473
   Note: Included by getKEGGModelForOrganism (using HMMs)

80. L-cysteine:sulfur-acceptor sulfurtransferase, EC 2.8.1.7
   L-Cysteine + [Protein]-L-cysteine <-> L-Alanine + [Protein]-S-sulfanyl-L-cysteine  (cytoplasm)
   Genes: Cau_ji_chr_2231 or Cau_ji_chr_2225 or Cau_ji_pla_0027
   Note: Included by getKEGGModelForOrganism (using HMMs)

81. N-Acetylmuramoyl-Ala amidohydrolase, EC 3.5.1.28
   H2O + N-Acetylmuramoyl-Ala <-> L-Alanine + N-Acetylmuramate  (cytoplasm)
   Genes: Cau_ji_chr_1073 or Cau_ji_chr_2213
   Note: Included by getKEGGModelForOrganism (using HMMs)

82. [enzyme]-S-sulfanylcysteine:sulfur-acceptor sulfurtransferase, EC 2.8.1.7
   [Protein]-L-cysteine + [Enzyme]-S-sulfanylcysteine <-> [Enzyme]-cysteine + [Protein]-S-sulfanyl-L-cysteine  (cytoplasm)
   Genes: Cau_ji_chr_2225 or Cau_ji_pla_0027
   Note: Included by getKEGGModelForOrganism (using HMMs)

83. Glutaryl-CoA:dihydrolipoamide S-succinyltransferase, EC 2.3.1.61
   Glutaryl-CoA + Enzyme N6-(dihydrolipoyl)lysine <-> CoA + [Dihydrolipoyllysine-residue succinyltransferase] S-glutaryldihydrolipoyllysine  (cytoplasm)
   Genes: Cau_ji_chr_4367
   Note: Included by getKEGGModelForOrganism (using HMMs)

84. beta-D-Glucose 1-phosphate 1,6-phosphomutase, EC 5.4.2.6
   beta-D-Glucose 1-phosphate <-> beta-D-Glucose 6-phosphate  (cytoplasm)
   Genes: Cau_ji_chr_2054
   Note: Included by getKEGGModelForOrganism (using HMMs)

85. ATP:beta-D-glucose 6-phosphotransferase, EC 2.7.1.1, 2.7.1.2
   ATP [cytoplasm] + beta-D-Glucose [periplasm] <-> ADP [cytoplasm] + beta-D-Glucose 6-phosphate [cytoplasm]
   Genes: Cau_ji_chr_0228 or Cau_ji_chr_3073
   Note: Included by getKEGGModelForOrganism (using HMMs)

86. dTDPglucose 4-epimerase, EC 5.1.3.2
   dTDP-glucose <-> dTDP-galactose  (cytoplasm)
   Genes: Cau_ji_chr_4117
   Note: Included by getKEGGModelForOrganism (using HMMs)

87. 2,3-Dihydroxy-3-methylbutanoate:NADP+ oxidoreductase (isomerizing), EC 1.1.1.86
   NADPH + H+ + 2-Acetolactate <-> NADP+ + 2,3-Dihydroxy-3-methylbutanoate  (cytoplasm)
   Genes: Cau_ji_chr_1443
   Note: Included by getKEGGModelForOrganism (using HMMs)

88. 2,3-Dihydroxy-3-methylbutanoate hydro-lyase, EC 4.2.1.9
   2,3-Dihydroxy-3-methylbutanoate <-> H2O + 3-Methyl-2-oxobutanoic acid  (cytoplasm)
   Genes: Cau_ji_chr_1747
   Note: Included by getKEGGModelForOrganism (using HMMs)

89. L-valine:NADP+ oxidoreductase (deaminating), EC 1.4.1.8
   H2O + NADP+ + L-Valine <-> NADPH + Ammonia + H+ + 3-Methyl-2-oxobutanoic acid  (cytoplasm)
   Genes: Cau_ji_chr_1492
   Note: Included by getKEGGModelForOrganism (using HMMs)

90. 3-methyl-2-oxobutanoate:[dihydrolipoyllysine-residue (2-methylpropanoyl)transferase] lipoyllysine 2-oxidoreductase (decarboxylating, acceptor-2-methylpropanoylating), EC 1.2.4.4
   3-Methyl-2-oxobutanoic acid + Enzyme N6-(lipoyl)lysine <-> CO2 + [Dihydrolipoyllysine-residue (2-methylpropanoyl)transferase] S-(2-methylpropanoyl)dihydrolipoyllysine  (cytoplasm)
   Genes: Cau_ji_chr_2409 or Cau_ji_chr_2408
   Note: Included by getKEGGModelForOrganism (using HMMs)